Pantoea_sp_3_5_1 (RamanLab/Metabolic-Modelling-of-the-ISS-Microbiome): Cysteine and methionine metabolism
Organism: Pantoea sp. 3.5.1
8 reactions and 8 genes.
The model file names no subsystems; reactions are grouped by the subsystem or pathway that their identifiers have in BiGG, VMH, KEGG or MetaCyc, so a group may be only a fragment of its pathway.

1. S-Adenosyl-L-methionine:L-homocysteine S-methyltransferase (rxn00452_c0), EC 2.1.1.10
   S-Adenosyl-L-methionine + Homocysteine → S-Adenosyl-homocysteine + L-Methionine + H+  (cytosol)
   Genes: EP46_00120
   Rhea 21823; KEGG R00650; MetaNetX MNXR138506, MNXR100577

2. 2-keto-4-methylthiobutyrate transamination (rxn05108_c0), EC 2.6.1.57, 2.6.1.5
   L-Glutamate + 4-methylthio 2-oxobutyrate ⇌ 2-Oxoglutarate + L-Methionine  (cytosol)
   Genes: EP46_10455
   Rhea 25799; KEGG R07396; MetaNetX MNXR95923

3. O3-acetyl-L-serine:hydrogen-sulfide 2-amino-2-carboxyethyltransferase (rxn00649_c0), EC 2.5.1.65, 2.5.1.47
   H2S + O-Acetyl-L-serine → Acetate + L-Cysteine  (cytosol)
   Genes: EP46_01065 or EP46_01030
   Rhea 14832; KEGG R00897; MetaNetX MNXR97007

4. S-Methyl-5-thio-D-ribulose-1-phosphate hydro-lyase (rxn05104_c0), EC 4.2.1.109
   methylthioribulose-1-phosphate → H2O + 2,3-diketo5-methylthio-1-phosphopentane  (cytosol)
   Genes: EP46_10450
   Rhea 15552, 15550; KEGG R07392; MetaNetX MNXR125830

5. 2,3-diketo-5-methylthiopentyl-1-phosphate keto---enol-isomerase (rxn05105_c0), EC 3.1.3.77, 5.3.2.5
   2,3-diketo5-methylthio-1-phosphopentane ⇌ 2-Hydroxy-3-keto-5-methylthiopentenyl-1-phosphate  (cytosol)
   Genes: EP46_10445
   Rhea 18770, 18772; KEGG R07393; MetaNetX MNXR125982

6. 2-hydroxy-5-(methylthio)-3-oxopent-1-enyl phosphate phosphohydrolase (rxn05106_c0), EC 3.1.3.77, 3.1.3.87
   H2O + 2-Hydroxy-3-keto-5-methylthiopentenyl-1-phosphate → Phosphate + 1,2-dihydroxy-3-keto-5-methylthiopentene  (cytosol)
   Genes: EP46_10445
   Rhea 14484, 14482; KEGG R07394; MetaNetX MNXR94815

7. 1,2-dihydroxy-5-(methylthio)pent-1-en-3-one:oxygen oxidoreductase (formate-forming) (rxn05092_c0), EC 1.13.11.54
   O2 + 1,2-dihydroxy-3-keto-5-methylthiopentene → Formate + 2 H+ + 4-methylthio 2-oxobutyrate  (cytosol)
   Genes: EP46_10440
   Rhea 24507, 24505; KEGG R07364; MetaNetX MNXR95227

8. ATP:S5-methyl-5-thio-D-ribose 1-phosphotransferase (rxn02894_c0), EC 2.7.1.100
   ATP + 5-Methylthio-D-ribose ⇌ ADP + H+ + methylthioribose-1-phosphate  (cytosol)
   Genes: EP46_10430
   Rhea 22315, 22313; KEGG R04143; MetaNetX MNXR138645, MNXR101760

Genes: EP46_00120, EP46_01065, EP46_01030, EP46_10450, EP46_10430, EP46_10455, EP46_10440, EP46_10445